# Citrate cycle (TCA cycle) - Myroides sp. JBRI-B21084
KEGG pathway mcla00020
Organism: Myroides sp. JBRI-B21084 (Prokaryotes > Bacteria > Bacteroidota > Myroides)
Genes are placed on KEGG's reference pathway by orthology. The organism may not use every step.
Class: Metabolism > Carbohydrate metabolism

[Citrate cycle (TCA cycle, Krebs cycle) (module M00009, complete in this genome)]
1. Acetyl-CoA + Oxaloacetate <=> Citrate. Citrate + CoA <=> Acetyl-CoA + H2O + Oxaloacetate (R00351, EC 2.3.3.1). Catalysed by citrate synthase: P3875_11895.
2. Citrate <=> Isocitrate. Citrate <=> cis-Aconitate + H2O (R01325, EC 4.2.1.3). Catalysed by aconitate hydratase 2 / 2-methylisocitrate dehydratase: P3875_07520; aconitate hydratase A / 2-methylisocitrate dehydratase: P3875_07515. Then: Isocitrate <=> cis-Aconitate + H2O (R01900, EC 4.2.1.3). Catalysed by aconitate hydratase 2 / 2-methylisocitrate dehydratase: P3875_07520; aconitate hydratase A / 2-methylisocitrate dehydratase: P3875_07515. Alternatively: Citrate <=> Isocitrate (R01324, EC 4.2.1.3). Catalysed by aconitate hydratase 2 / 2-methylisocitrate dehydratase: P3875_07520; aconitate hydratase A / 2-methylisocitrate dehydratase: P3875_07515.
3. Isocitrate => 2-Oxoglutarate. Isocitrate + NADP+ <=> Oxalosuccinate + NADPH + H+ (R01899, EC 1.1.1.42). Catalysed by isocitrate dehydrogenase: P3875_08235. Then: Oxalosuccinate <=> 2-Oxoglutarate + CO2 (R00268, EC 1.1.1.42). Catalysed by isocitrate dehydrogenase: P3875_08235. Alternatively: Isocitrate + NADP+ <=> 2-Oxoglutarate + CO2 + NADPH + H+ (R00267, EC 1.1.1.42). Catalysed by isocitrate dehydrogenase: P3875_08235.
4. 2-Oxoglutarate + Enzyme N6-(lipoyl)lysine => [Dihydrolipoyllysine-residue succinyltransferase] S-succinyldihydrolipoyllysine. 2-Oxoglutarate + Thiamin diphosphate <=> 3-Carboxy-1-hydroxypropyl-ThPP + CO2 (R00621, EC 1.2.4.2). Catalysed by 2-oxoglutarate dehydrogenase E1 component: P3875_01070. Then: 3-Carboxy-1-hydroxypropyl-ThPP + Enzyme N6-(lipoyl)lysine <=> [Dihydrolipoyllysine-residue succinyltransferase] S-succinyldihydrolipoyllysine + Thiamin diphosphate (R03316, EC 1.2.4.2). Catalysed by 2-oxoglutarate dehydrogenase E1 component: P3875_01070. Alternatively: 2-Oxoglutarate + Enzyme N6-(lipoyl)lysine <=> [Dihydrolipoyllysine-residue succinyltransferase] S-succinyldihydrolipoyllysine + CO2 (R01700, EC 1.2.4.2). Catalysed by 2-oxoglutarate dehydrogenase E1 component: P3875_01070.
5. [Dihydrolipoyllysine-residue succinyltransferase] S-succinyldihydrolipoyllysine <=> Succinyl-CoA + Enzyme N6-(dihydrolipoyl)lysine. Succinyl-CoA + Enzyme N6-(dihydrolipoyl)lysine <=> CoA + [Dihydrolipoyllysine-residue succinyltransferase] S-succinyldihydrolipoyllysine (R02570, EC 2.3.1.61). Catalysed by 2-oxoglutarate dehydrogenase E2 component (dihydrolipoamide succinyltransferase): odhB (P3875_01075), P3875_07615.
6. Enzyme N6-(dihydrolipoyl)lysine <=> Enzyme N6-(lipoyl)lysine. Enzyme N6-(dihydrolipoyl)lysine + NAD+ <=> Enzyme N6-(lipoyl)lysine + NADH + H+ (R07618, EC 1.8.1.4). Catalysed by dihydrolipoyl dehydrogenase: lpdA (P3875_04325), lpdA (P3875_07310).
7. Succinyl-CoA <=> Succinate. ATP + Succinate + CoA <=> ADP + Orthophosphate + Succinyl-CoA (R00405, EC 6.2.1.5). Catalysed by succinyl-CoA synthetase alpha subunit: sucD (P3875_05675); succinyl-CoA synthetase beta subunit: sucC (P3875_08495).
8. Succinate <=> Fumarate. Quinone + Succinate <=> Hydroquinone + Fumarate (R02164, EC 1.3.5.1). Catalysed by succinate dehydrogenase flavoprotein subunit: P3875_10150; succinate dehydrogenase iron-sulfur subunit: P3875_10160; succinate dehydrogenase cytochrome b subunit: P3875_10145.
9. Fumarate <=> (S)-Malate. (S)-Malate <=> Fumarate + H2O (R01082, EC 4.2.1.2). Catalysed by fumarate hydratase, class I: P3875_11110; fumarate hydratase, class II: fumC (P3875_01515).
10. (S)-Malate => Oxaloacetate. (S)-Malate + Quinone <=> Oxaloacetate + Hydroquinone (R00361, EC 1.1.5.4). Catalysed by malate dehydrogenase (quinone): mqo (P3875_07965).

[Pyruvate oxidation, pyruvate => acetyl-CoA (module M00307, complete in this genome)]
1. Pyruvate + Thiamin diphosphate => 2-(alpha-Hydroxyethyl)thiamine diphosphate. Pyruvate + Thiamin diphosphate <=> 2-(alpha-Hydroxyethyl)thiamine diphosphate + CO2 (R00014, EC 1.2.4.1). Catalysed by pyruvate dehydrogenase E1 component subunit alpha: pdhA (P3875_11295); pyruvate dehydrogenase E1 component subunit beta: P3875_05420.
2. 2-(alpha-Hydroxyethyl)thiamine diphosphate + Enzyme N6-(lipoyl)lysine <=> [Dihydrolipoyllysine-residue acetyltransferase] S-acetyldihydrolipoyllysine + Thiamin diphosphate (R03270, EC 1.2.4.1). Catalysed by pyruvate dehydrogenase E1 component subunit alpha: pdhA; pyruvate dehydrogenase E1 component subunit beta: P3875_05420.
3. [Dihydrolipoyllysine-residue acetyltransferase] S-acetyldihydrolipoyllysine <=> Acetyl-CoA + Enzyme N6-(dihydrolipoyl)lysine. Acetyl-CoA + Enzyme N6-(dihydrolipoyl)lysine <=> CoA + [Dihydrolipoyllysine-residue acetyltransferase] S-acetyldihydrolipoyllysine (R02569, EC 2.3.1.12). Catalysed by pyruvate dehydrogenase E2 component (dihydrolipoyllysine-residue acetyltransferase): P3875_11300.
Alternative to steps 1-3: Pyruvate => Acetyl-CoA. Pyruvate + CoA + NAD+ <=> Acetyl-CoA + CO2 + NADH + H+ (R00209, EC 1.2.1.104). Catalysed by pyruvate dehydrogenase E1 component subunit alpha: pdhA; pyruvate dehydrogenase E1 component subunit beta: P3875_05420; dihydrolipoyl dehydrogenase: lpdA; pyruvate dehydrogenase E2 component (dihydrolipoyllysine-residue acetyltransferase): P3875_11300.
4. Enzyme N6-(dihydrolipoyl)lysine <=> Enzyme N6-(lipoyl)lysine. Reaction R07618 (lpdA), as in step 6 of module M00009.

[Further reactions]
Oxaloacetate => Phosphoenolpyruvate. ATP + Oxaloacetate <=> ADP + Phosphoenolpyruvate + CO2 (R00341, EC 4.1.1.49). Catalysed by phosphoenolpyruvate carboxykinase (ATP): pckA (P3875_03030).

[Modules complete in this genome]
Citrate cycle, first carbon oxidation, oxaloacetate => 2-oxoglutarate (M00010)
Citrate cycle, second carbon oxidation, 2-oxoglutarate => oxaloacetate (M00011)
Gluconeogenesis, oxaloacetate => fructose-6P (M00003)
Citrate cycle (TCA cycle, Krebs cycle) (M00009)
Pyruvate oxidation, pyruvate => acetyl-CoA (M00307)
